Path2Models BMID000000141760: Fatty acid elongation
Organism: Escherichia coli (strain ATCC 8739 / DSM 1576 / Crooks)
25 reactions and 19 genes.
The model assigns no subsystems; reactions are grouped by the KEGG pathway of their KEGG reaction, so a group may be only a fragment of its pathway. Arrows are two-way because the pipeline did not curate directions.

1. butanoyl-CoA:acetyl-CoA C-butanoyltransferase (MNXR343_i), EC 2.3.1.155, 2.3.1.16, 2.3.1.9
   CoA + 3-oxohexanoyl-CoA ⇌ acetyl-CoA(4-) + butanoyl-CoA  (intracellular)
   Genes: EcolC_0871 or EcolC_1426 or EcolC_1311 or EcolC_4165

2. Hexanoyl-CoA:acetyl-CoA C-acyltransferase (MNXR344_i), EC 2.3.1.155, 2.3.1.16, 2.3.1.9
   CoA + 3-oxooctanoyl-CoA ⇌ acetyl-CoA(4-) + hexanoyl-CoA  (intracellular)
   Genes: EcolC_1311 or EcolC_4165

3. Octanoyl-CoA:acetyl-CoA C-acyltransferase (MNXR345_i), EC 2.3.1.155, 2.3.1.16, 2.3.1.9
   CoA + 3-oxodecanoyl-CoA ⇌ acetyl-CoA(4-) + octanoyl-CoA(4-)  (intracellular)
   Genes: EcolC_1311 or EcolC_4165

4. Decanoyl-CoA:acetyl-CoA C-acyltransferase (MNXR346_i), EC 2.3.1.155, 2.3.1.16, 2.3.1.9
   CoA + 3-oxolauroyl-CoA ⇌ acetyl-CoA(4-) + decanoyl-CoA  (intracellular)
   Genes: EcolC_1311 or EcolC_4165

5. Lauroyl-CoA:acetyl-CoA C-acyltransferase (MNXR347_i), EC 2.3.1.155, 2.3.1.16, 2.3.1.9
   CoA + 3-oxotetradecanoyl-CoA ⇌ acetyl-CoA(4-) + lauroyl-CoA(4-)  (intracellular)
   Genes: EcolC_1311 or EcolC_4165

6. myristoyl-CoA:acetylCoA C-myristoyltransferase (MNXR348_i), EC 2.3.1.155, 2.3.1.16, 2.3.1.9
   CoA + 3-oxopalmitoyl-CoA(4-) ⇌ acetyl-CoA(4-) + myristoyl-CoA(4-)  (intracellular)
   Genes: EcolC_1311 or EcolC_4165

7. trans-Tetradec-2-enoyl-CoA reductase (MNXR15513_i), EC 1.3.1.38, 1.3.1.8
   H(+) + NADPH + trans-tetradec-2-enoyl-CoA ⇌ myristoyl-CoA(4-) + NADP(+)  (intracellular)
   Genes: EcolC_3399

8. hexadecanoyl-CoA:NADP+ trans-2-oxidoreductase (MNXR14765_i), EC 1.3.1.38, 1.3.1.8
   H(+) + (E)-hexadec-2-enoyl-CoA + NADPH ⇌ NADP(+) + palmitoyl-CoA  (intracellular)
   Genes: EcolC_3399

9. trans-Dodec-2-enoyl-CoA reductase (MNXR15466_i), EC 1.3.1.38, 1.3.1.8
   H(+) + NADPH + trans-dodec-2-enoyl-CoA(4-) ⇌ lauroyl-CoA(4-) + NADP(+)  (intracellular)
   Genes: EcolC_3399

10. trans-Dec-2-enoyl-CoA reductase (MNXR15771_i), EC 1.3.1.38, 1.3.1.8
   H(+) + trans-dec-2-enoyl-CoA + NADPH ⇌ decanoyl-CoA + NADP(+)  (intracellular)
   Genes: EcolC_3399

11. trans-Oct-2-enoyl-CoA reductase (MNXR11079_i), EC 1.3.1.38, 1.3.1.8
   H(+) + NADPH + trans-oct-2-enoyl-CoA ⇌ octanoyl-CoA(4-) + NADP(+)  (intracellular)
   Genes: EcolC_3399

12. trans-Hex-2-enoyl-CoA reductase (MNXR11078_i), EC 1.3.1.38, 1.3.1.8
   H(+) + NADPH + trans-hex-2-enoyl-CoA ⇌ NADP(+) + hexanoyl-CoA  (intracellular)
   Genes: EcolC_3399

13. Palmitoyl-CoA hydrolase (MNXR1988_i), EC 3.1.2.2, 3.1.2.22
   H2O + palmitoyl-CoA ⇌ H(+) + palmitate + CoA  (intracellular)
   Genes: EcolC_2374 or EcolC_3163 or EcolC_3122 or EcolC_1828 or MetaCyc_GI3G_1423_MONOMER or MetaCyc_GI3G_2420_MONOMER or MetaCyc_GI3G_2982_MONOMER or MetaCyc_GI3G_3235_MONOMER

14. (S)-hydroxyhexanoyl-CoA:NAD+ oxidoreductase (MNXR2901_i), EC 1.1.1.211, 1.1.1.35
   H(+) + NADH(2-) + 3-oxohexanoyl-CoA ⇌ (S)-3-hydroxyhexanoyl-CoA + NAD(+)  (intracellular)
   Genes: EcolC_1312 or EcolC_4164

15. (S)-Hydroxyhexanoyl-CoA hydro-lyase (MNXR1866_i), EC 4.2.1.-, 4.2.1.17, 4.2.1.74
   H2O + trans-hex-2-enoyl-CoA ⇌ (S)-3-hydroxyhexanoyl-CoA  (intracellular)
   Genes: EcolC_1312 or EcolC_2262 or EcolC_4164

16. (S)-hydroxyoctanoyl-CoA:NAD+ oxidoreductase (MNXR2902_i), EC 1.1.1.211, 1.1.1.35
   H(+) + NADH(2-) + 3-oxooctanoyl-CoA ⇌ (S)-3-hydroxyoctanoyl-CoA + NAD(+)  (intracellular)
   Genes: EcolC_1312 or EcolC_4164

17. (S)-Hydroxyoctanoyl-CoA hydro-lyase (MNXR1867_i), EC 4.2.1.17, 4.2.1.74
   H2O + trans-oct-2-enoyl-CoA ⇌ (S)-3-hydroxyoctanoyl-CoA  (intracellular)
   Genes: EcolC_1312 or EcolC_2262 or EcolC_4164

18. (S)-hydroxydecanoyl-CoA:NAD+ oxidoreductase (MNXR2903_i), EC 1.1.1.211, 1.1.1.35
   H(+) + NADH(2-) + 3-oxodecanoyl-CoA ⇌ (S)-3-hydroxydecanoyl-CoA + NAD(+)  (intracellular)
   Genes: EcolC_1312 or EcolC_4164

19. (S)-Hydroxydecanoyl-CoA hydro-lyase (MNXR1868_i), EC 4.2.1.17, 4.2.1.74
   H2O + trans-dec-2-enoyl-CoA ⇌ (S)-3-hydroxydecanoyl-CoA  (intracellular)
   Genes: EcolC_1312 or EcolC_2262 or EcolC_4164 or MetaCyc_GI3G_2307_MONOMER or MetaCyc_GI3G_2314_MONOMER or MetaCyc_GI3G_3889_MONOMER

20. (S)-3-hydroxydodecanoyl-CoA:NAD+ oxidoreductase (MNXR2904_i), EC 1.1.1.211, 1.1.1.35
   H(+) + NADH(2-) + 3-oxolauroyl-CoA ⇌ (S)-3-hydroxylauroyl-CoA + NAD(+)  (intracellular)
   Genes: EcolC_1312 or EcolC_4164

21. (S)-3-Hydroxydodecanoyl-CoA hydro-lyase (MNXR1869_i), EC 4.2.1.17, 4.2.1.74
   H2O + trans-dodec-2-enoyl-CoA(4-) ⇌ (S)-3-hydroxylauroyl-CoA  (intracellular)
   Genes: EcolC_1312 or EcolC_2262 or EcolC_4164

22. (S)-3-Hydroxytetradecanoyl-CoA:NAD+ oxidoreductase (MNXR2905_i), EC 1.1.1.211, 1.1.1.35
   H(+) + NADH(2-) + 3-oxotetradecanoyl-CoA ⇌ (S)-3-hydroxytetradecanoyl-CoA + NAD(+)  (intracellular)
   Genes: EcolC_1312 or EcolC_4164

23. (S)-3-Hydroxytetradecanoyl-CoA hydro-lyase (MNXR1870_i), EC 4.2.1.17, 4.2.1.74
   H2O + trans-tetradec-2-enoyl-CoA ⇌ (S)-3-hydroxytetradecanoyl-CoA  (intracellular)
   Genes: EcolC_1312 or EcolC_2262 or EcolC_4164

24. (S)-3-Hydroxyhexadecanoyl-CoA:NAD+ oxidoreductase (MNXR2906_i), EC 1.1.1.211, 1.1.1.35
   H(+) + NADH(2-) + 3-oxopalmitoyl-CoA(4-) ⇌ NAD(+) + (S)-3-hydroxypalmitoyl-CoA  (intracellular)
   Genes: EcolC_1312 or EcolC_4164

25. (S)-3-Hydroxyhexadecanoyl-CoA hydro-lyase (MNXR1871_i), EC 4.2.1.17, 4.2.1.74
   H2O + (E)-hexadec-2-enoyl-CoA ⇌ (S)-3-hydroxypalmitoyl-CoA  (intracellular)
   Genes: EcolC_1312 or EcolC_2262 or EcolC_4164

Genes: EcolC_0871, EcolC_1426, EcolC_1311, EcolC_4165, EcolC_1312, EcolC_4164, EcolC_2262, MetaCyc_GI3G_2307_MONOMER, MetaCyc_GI3G_2314_MONOMER, MetaCyc_GI3G_3889_MONOMER, EcolC_2374, EcolC_3163, EcolC_3122, EcolC_1828, MetaCyc_GI3G_1423_MONOMER, MetaCyc_GI3G_2420_MONOMER, MetaCyc_GI3G_2982_MONOMER, MetaCyc_GI3G_3235_MONOMER, EcolC_3399